One subsystem of Desulfitobacterium_0 (cgj-tang/MAMBO_MCMC_run), a genome-scale metabolic model of an organism or community that the file does not name: 7 reactions and 15 genes.
The model file names no subsystems; reactions are grouped by the subsystem or pathway that their identifiers have in BiGG, VMH, KEGG or MetaCyc, so a group may be only a fragment of its pathway.

1. nitrous oxide NAD oxidoreductase, EC 1.7.1.14
   NADH + H+ + 2 NO <-> H2O + NAD + Nitrous oxide  (cytosol_0)
   Genes: (fig|138119__SBML_DOT)SBML_DOT__peg.1300) or (fig|138119__SBML_DOT)SBML_DOT__peg.1299)

2. carbonate hydro lyase carbon dioxide forming, EC 4.2.1.1
   H+ + H2CO3 <-> H2O + CO2  (cytosol_0)
   Genes: (fig|138119__SBML_DOT)SBML_DOT__peg.4493) or (fig|138119__SBML_DOT)SBML_DOT__peg.1693)

3. ammonia NAD oxidoreductase, EC 1.7.1.10, 1.7.99.1
   H2O + NAD + NH3 <-> NADH + 2 H+ + Hydroxylamine  (cytosol_0)
   Genes: fig|138119__SBML_DOT)SBML_DOT__peg.3765

4. ammonia:ferricytochrome-c oxidoreductase, EC 1.7.2.2
   2 H2O + NH3 + 6 Cytochrome c3+ <-> 8 H+ + Nitrite + 6 Cytochrome c2+  (cytosol_0)
   Genes: (fig|138119__SBML_DOT)SBML_DOT__peg.3434) or (fig|138119__SBML_DOT)SBML_DOT__peg.2778) or (fig|138119__SBML_DOT)SBML_DOT__peg.373)

5. ammonium-hydroxide:NADP+ oxidoreductase, EC 1.6.6.-, 1.7.1.15, 1.7.1.4
   3 NADH + 5 H+ + Nitrite -> 2 H2O + 3 NAD + NH3  (cytosol_0)
   Genes: (fig|138119__SBML_DOT)SBML_DOT__peg.2221) or ((fig|138119__SBML_DOT)SBML_DOT__peg.4954) or (fig|138119__SBML_DOT)SBML_DOT__peg.2220))

6. Nitrite reductase NADPH, EC 1.7.1.4
   3 NADPH + 5 H+ + Nitrite -> 2 H2O + 3 NADP + NH3  (cytosol_0)
   Genes: (fig|138119__SBML_DOT)SBML_DOT__peg.2221) or ((fig|138119__SBML_DOT)SBML_DOT__peg.4954) or (fig|138119__SBML_DOT)SBML_DOT__peg.2220))

7. reduced ferredoxin:dinitrogen oxidoreductase (ATP-hydrolysing), EC 1.18.6.1
   16 H2O + 16 ATP + N2 + 8 Reducedferredoxin <-> 16 ADP + 16 Phosphate + 2 NH3 + 6 H+ + 8 Oxidizedferredoxin + H2  (cytosol_0)
   Genes: (fig|138119__SBML_DOT)SBML_DOT__peg.4769) or (fig|138119__SBML_DOT)SBML_DOT__peg.4768) or (fig|138119__SBML_DOT)SBML_DOT__peg.4770)

Subsystem: Nitrogen metabolism